A KEGG organism pathway
Organism: Listeria monocytogenes Finland 1998 (Prokaryotes > Bacteria > Bacilli > Listeria)
Genes are placed on KEGG's reference pathway by orthology. The organism may not use every step.

Reactions
  Acetyl-CoA => Acetoacetyl-CoA. 2 Acetyl-CoA <=> CoA + Acetoacetyl-CoA (R00238, EC 2.3.1.9). Catalysed by acetyl-CoA C-acetyltransferase: LMLG_1711.
  Hydrogen peroxide => Oxygen. 2 Hydrogen peroxide <=> Oxygen + 2 H2O (R00009, EC 1.11.1.6). Catalysed by catalase: LMLG_0240.
  Glycine => L-Serine. 5,10-Methylenetetrahydrofolate + Glycine + H2O <=> Tetrahydrofolate + L-Serine (R00945, EC 2.1.2.1). Catalysed by glycine hydroxymethyltransferase: LMLG_1893.
  Glycine => Ammonia. Glycine + Tetrahydrofolate + NAD+ <=> 5,10-Methylenetetrahydrofolate + Ammonia + CO2 + NADH + H+ (R01221, EC 1.4.1.27). Catalysed by glycine cleavage system P protein (glycine dehydrogenase) subunit 1: LMLG_1933; glycine cleavage system P protein (glycine dehydrogenase) subunit 2: LMLG_1934; dihydrolipoyl dehydrogenase: LMLG_2332, LMLG_2975; glycine cleavage system T protein (aminomethyltransferase): LMLG_1932; glycine cleavage system H protein: LMLG_2147.
  Acetyl-CoA + Oxaloacetate <=> Citrate. Citrate + CoA <=> Acetyl-CoA + H2O + Oxaloacetate (R00351, EC 2.3.3.1, 2.3.3.5). Catalysed by citrate synthase: LMLG_1762.
  Citrate <=> cis-Aconitate. Citrate <=> cis-Aconitate + H2O (R01325, EC 4.2.1.3). Catalysed by aconitate hydratase: LMLG_1162.
  cis-Aconitate <=> Isocitrate. Isocitrate <=> cis-Aconitate + H2O (R01900, EC 4.2.1.3). Catalysed by aconitate hydratase: LMLG_1162.
  Formate <=> CO2. Formate + NAD+ <=> H+ + CO2 + NADH (R00519, EC 1.17.1.9). Catalysed by formate dehydrogenase major subunit: LMLG_2504.
  L-Glutamate => L-Glutamine. ATP + L-Glutamate + Ammonia <=> ADP + Orthophosphate + L-Glutamine (R00253, EC 6.3.1.2). Catalysed by glutamine synthetase: LMLG_2675.
  D-Glycerate => 2-Phospho-D-glycerate. D-Glycerate + ATP <=> 2-Phospho-D-glycerate + ADP (R08572, EC 2.7.1.165). Catalysed by glycerate 2-kinase: LMLG_0199, LMLG_0289.
  Acetate => Acetyl-CoA. ATP + Acetate + CoA <=> AMP + Diphosphate + Acetyl-CoA (R00235, EC 6.2.1.1). Catalysed by acetyl-CoA synthetase: LMLG_0305.
  4-Hydroxy-2-oxoglutarate <=> Pyruvate + Glyoxylate (R00470, EC 4.1.3.42). Catalysed by 2-dehydro-3-deoxyphosphogluconate aldolase / (4S)-4-hydroxy-2-oxoglutarate aldolase: LMLG_0462.

Compounds on the reference map, across all species
Oxygen; CO2; Ammonia; Pyruvate; Acetyl-CoA; L-Glutamate; 2-Oxoglutarate; Hydrogen peroxide; Acetate; Oxaloacetate; Glycine; Succinate; Glyoxylate; L-Aspartate; Formate; L-Glutamine; L-Serine; Succinyl-CoA; Propanoyl-CoA; Glycerone phosphate; Butanoyl-CoA; (S)-Malate; Citrate; Glycolate; Hydroxypyruvate; 3-Phospho-D-glycerate; Oxalate; D-Glycerate; Glycolaldehyde; Isocitrate; Oxalyl-CoA; Acetoacetyl-CoA; cis-Aconitate; meso-Tartaric acid; 2-Phospho-D-glycerate; (S)-Methylmalonyl-CoA; Formyl-CoA; Crotonoyl-CoA; Pentanoyl-CoA; (R,R)-Tartaric acid; Dihydroxyfumarate; 2-Phosphoglycolate; 4-Hydroxy-2-oxoglutarate; 2-Hydroxy-3-oxopropanoate; D-Ribulose 1,5-bisphosphate; (R)-Methylmalonyl-CoA; Ethylene glycol; Mesaconate; 3-Ethylmalate; 3-Oxalomalate; 3-Propylmalate; Formyl phosphate; 2-Hydroxy-3-oxoadipate; 2-Hydroxy-3-oxosuccinate; trans-2,3-Epoxysuccinate; (R)-3-Hydroxybutanoyl-CoA; L-threo-3-Methylaspartate; L-Malyl-CoA; Iminoaspartate; L-erythro-3-Methylmalyl-CoA; 2-Methylfumaryl-CoA; N-Formylderivatives; (2S)-Ethylmalonyl-CoA; (2S)-Methylsuccinyl-CoA; D-erythro-3-Hydroxyaspartate; (2R)-Ethylmalonyl-CoA; D-Ribulose 1-phosphate

Name of this pathway: Glyoxylate and dicarboxylate metabolism - Listeria monocytogenes Finland 1998
KEGG pathway lms00630
Class: Metabolism > Carbohydrate metabolism

Modules complete in this genome
  Glycine cleavage system (M00621)

Related pathways
  Glycolysis / Gluconeogenesis; Citrate cycle (TCA cycle); Pentose phosphate pathway; Fatty acid degradation; Purine metabolism; Alanine, aspartate and glutamate metabolism; Glycine, serine and threonine metabolism; Cysteine and methionine metabolism; Pyruvate metabolism; Carbon fixation by Calvin cycle; Vitamin B6 metabolism; Nitrogen metabolism
